FNED7-bin-1_model_KBase_model (celawson87/reverseEcology): genome-scale metabolic model of an organism or community that the file does not name
File FNED7-bin-1.xml in the GitHub repository celawson87/reverseEcology.

The model has 938 reactions, 1109 metabolites and 530 genes. Metabolites by compartment: cytosol_0 977, extracellular_0 132.
The model file names no subsystems; reactions are grouped by the subsystem or pathway that their identifiers have in BiGG, VMH, KEGG or MetaCyc, so a group may be only a fragment of its pathway.

Subsystems (reactions, genes):
- Reactions with no subsystem: 242, 220
- Transport: 78, 77
- Exchange and demand reactions: 67, 0
- Purine metabolism: 42, 31
- Pyrimidine metabolism: 31, 31
- Arginine and proline metabolism: 27, 22
- Fatty acid biosynthesis: 26, 11
- Fatty acid elongation: 18, 3
- Histidine metabolism: 17, 20
- Phenylalanine, tyrosine and tryptophan biosynthesis: 17, 18
- Glycolysis / Gluconeogenesis: 16, 19
- Glycine, serine and threonine metabolism: 16, 21
- Alanine, aspartate and glutamate metabolism: 15, 16
- Cysteine and methionine metabolism: 13, 14
- Amino sugar and nucleotide sugar metabolism: 13, 12
- Folate biosynthesis: 12, 9
- Pentose phosphate pathway: 12, 12
- Pantothenate and CoA biosynthesis: 11, 10
- Terpenoid backbone biosynthesis: 11, 9
- Valine, leucine and isoleucine degradation: 11, 6
- Citrate cycle (TCA cycle): 10, 9
- Nicotinate and nicotinamide metabolism: 10, 10
- Valine, leucine and isoleucine biosynthesis: 10, 6
- Vitamin B6 metabolism: 9, 7
- One carbon pool by folate: 8, 5
- Peptidoglycan biosynthesis: 7, 6
- beta-Alanine metabolism: 7, 9
- Propanoate metabolism: 6, 4
- Tryptophan metabolism: 6, 4
- Primary bile acid biosynthesis: 6, 3
- Anthocyanin biosynthesis: 6, 1
- Ubiquinone and other terpenoid-quinone biosynthesis: 6, 7
- Starch and sucrose metabolism: 5, 6
- Lysine degradation: 5, 4
- Pentose and glucuronate interconversions: 5, 7
- Carotenoid biosynthesis: 5, 2
- Glycerophospholipid metabolism: 5, 3
- Lysine biosynthesis: 5, 4
- Glyoxylate and dicarboxylate metabolism: 5, 6
- Naphthalene degradation: 5, 2
- Galactose metabolism: 5, 6
- Fatty Acid Degradation: 4, 3
- Streptomycin biosynthesis: 4, 5
- Geraniol degradation: 4, 3
- D-Glutamine and D-glutamate metabolism: 4, 5
- Porphyrin and chlorophyll metabolism: 4, 4
- Pyruvate metabolism: 4, 5
- Phenylalanine metabolism: 4, 5
- Methane metabolism: 3, 3
- alpha-Linolenic acid metabolism: 3, 1
- Inositol phosphate metabolism: 3, 3
- Fructose and mannose metabolism: 3, 4
- Limonene and pinene degradation: 2, 2
- Taurine and hypotaurine metabolism: 2, 2
- Carbon fixation pathways in prokaryotes: 2, 3
- Riboflavin metabolism: 2, 1
- Carbon fixation in photosynthetic organisms: 2, 2
- Ether lipid metabolism: 2, 1
- D-Arginine and D-ornithine metabolism: 2, 1
- Polycyclic aromatic hydrocarbon degradation: 2, 2
- Butanoate metabolism: 2, 3
- sophoraflavanone G biosynthesis: 2, 2
- Glutathione metabolism: 2, 6
- Tyrosine metabolism: 2, 2
- aerobic respiration I (cytochrome c): 2, 3
- Zeatin biosynthesis: 2, 1
- long-chain fatty acid activation: 2, 2
- Drug metabolism - other enzymes: 2, 2
- Biosynthesis of siderophore group nonribosomal peptides: 1, 1
- Flavone and flavonol biosynthesis: 1, 1
- superpathway of purines degradation in plants: 1, 1
- homospermidine biosynthesis: 1, 1
- (aminomethyl)phosphonate degradation: 1, 1
- Tropane, piperidine and pyridine alkaloid biosynthesis: 1, 1
- Ascorbate and aldarate metabolism: 1, 1
- citrate lyase activation: 1, 2
- Clavulanic acid biosynthesis: 1, 1
- Indole alkaloid biosynthesis: 1, 1
- superpathway of chorismate metabolism: 1, 1
- Nitrogen metabolism: 1, 1
- heterolactic fermentation: 1, 1
- superpathway of phospholipid biosynthesis II (plants): 1, 1
- ATP biosynthesis: 1, 4
- D-Alanine metabolism: 1, 1
- Caprolactam degradation: 1, 1
- Lipopolysaccharide biosynthesis: 1, 1
- acetoin degradation: 1, 2
- Toluene degradation: 1, 1
- Cyanoamino acid metabolism: 1, 1
- ophiobolin F biosynthesis: 1, 1
- enterobacterial common antigen biosynthesis: 1, 2
- L-methionine salvage from L-homocysteine: 1, 1
- L-lysine biosynthesis V: 1, 2
- Sesquiterpenoid and triterpenoid biosynthesis: 1, 1
- Thiamine metabolism: 1, 1
- Atrazine degradation: 1, 1
- superpathway of cytosolic glycolysis (plants), pyruvate dehydrogenase and TCA cycle: 1, 1
- Aminobenzoate degradation: 1, 1
- superpathway of histidine, purine, and pyrimidine biosynthesis: 1, 2
- sedoheptulose bisphosphate bypass: 1, 1
- pentose phosphate pathway (oxidative branch) I: 1, 1
- 2'-deoxymugineic acid phytosiderophore biosynthesis: 1, 2
- Glycerolipid metabolism: 1, 2

Biomass reaction GramPositiveBiomass auto biomass: 0.00793966 Calomide + 0.0134367 TTP + DNA replication + 0.176189 L-Phenylalanine + 0.148326 L-Asparagine + 0.00793966 Fe2+ + 0.00180606 Isoheptadecanoyllipoteichoic acid (n=24), linked, glucose substituted + 0.409331 Glycine + 0.270429 L-Isoleucine + 0.00793966 S-Adenosyl-L-methionine + 0.00180606 glycerol teichoic acid (n=45), linked, unsubstituted + 0.00793966 Sulfate + 0.00793966 NAD + 0.00793966 fe3 + 0.00793966 Siroheme + 0.00793966 Spermidine + 0.00793966 Cl- + 0.00858713 Dianteisoheptadecanoylphosphatidylglycerol + 0.00180606 Isoheptadecanoyllipoteichoic acid (n=24), linked, unsubstituted + 0.00858713 phosphatidylethanolamine dioctadecanoyl + 0.161028 L-Proline + 41.2914 ATP + 0.00180606 Stearoyllipoteichoic acid (n=24), linked, glucose substituted + 0.00793966 Menaquinone 8 + 0.00180606 Peptidoglycan polymer (n subunits) + 0.0134367 dATP + 0.216753 L-Serine + 0.00180606 glycerol teichoic acid (n=45), linked, glucose substituted + 0.00180606 Anteisoheptadecanoyllipoteichoic acid (n=24), linked, glucose substituted + 0.00793966 Pyridoxal phosphate + 0.193398 L-Arginine + 0.148326 L-Aspartate + 0.00793966 Putrescine + 0.0134367 dCTP + 0.00793966 Mg + 0.00180606 Stearoyllipoteichoic acid (n=24), linked, D-alanine substituted + 0.11104 L-Tyrosine + 0.00858713 Phosphatidylglycerol dioctadecanoyl + 0.0134367 dGTP + 0.00793966 TPP + 0.00793966 2-Demethylmenaquinone 8 + 0.0282247 UTP + 0.00180606 Anteisoheptadecanoyllipoteichoic acid (n=24), linked, N-acetyl-D-glucosamine + 0.00858713 Isoheptadecanoylcardiolipin (B. subtilis) + 0.00180606 Stearoyllipoteichoic acid (n=24), linked, unsubstituted + 0.0544956 L-Tryptophan + 0.00858713 Diisoheptadecanoylphosphatidylethanolamine + 0.261005 L-Glutamine + 0.00793966 Riboflavin + 0.0424026 GTP + 0.00180606 Bactoprenyl diphosphate + 0.267561 L-Alanine + 0.00858713 Stearoylcardiolipin (B. subtilis) + 0.00180606 tcam + 0.00793966 Mn2+ + Protein biosynthesis + 41.257 H+ + 0.00793966 FAD + 0.00793966 Ca2+ + RNA transcription + 0.00793966 10-Formyltetrahydrofolate + 0.00793966 K+ + 0.00858713 Dianteisoheptadecanoylphosphatidylethanolamine + 0.323695 L-Lysine + 0.056954 L-Cysteine + 0.00793966 Heme + 0.00793966 ACP + 0.00180606 Anteisoheptadecanoyllipoteichoic acid (n=24), linked, D-alanine substituted + 0.00793966 Co2+ + 0.00180606 Isoheptadecanoyllipoteichoic acid (n=24), linked, N-acetyl-D-glucosamine + 0.00793966 5-Methyltetrahydrofolate + 0.00858713 Diisoheptadecanoylphosphatidylglycerol + 0.00180606 Anteisoheptadecanoyllipoteichoic acid (n=24), linked, unsubstituted + 0.261005 L-Glutamate + 0.00180606 Isoheptadecanoyllipoteichoic acid (n=24), linked, D-alanine substituted + 0.00793966 Zn2+ + 0.00180606 glycerol teichoic acid (n=45), linked, D-ala substituted + 0.00793966 CoA + 0.00793966 NADP + 0.00793966 Cu2+ + 0.00793966 Tetrahydrofolate + 0.00793966 Ubiquinone-8 + 0.00793966 GSH + 0.00180606 Stearoyllipoteichoic acid (n=24), linked, N-acetyl-D-glucosamine + 0.186842 L-Threonine + 0.113498 L-Methionine + 0.00858713 Anteisoheptadecanoylcardiolipin (B. subtilis) + 0.0819482 L-Histidine + 0.0261242 CTP + 0.34746 L-Leucine + 0.307716 L-Valine => 0.00722423 Peptidoglycan polymer (n-1 subunits) + 0.00793966 Dimethylbenzimidazole + Biomass + 41.2491 Phosphate + 0.184893 PPi + 0.00793966 Cobinamide + 0.00793966 apo-ACP + 41.257 ADP + 45.354 H2O